Pyrimidine metabolism in Rhodotorula toruloides NP11
Subsystem of Rhodosporidium toruloides-GEM_v1.3.0 (SysBioChalmers/MESBcourse), a genome-scale metabolic model of Rhodotorula toruloides NP11. It holds 160 reactions and 35 genes.
The model file names no subsystems; reactions are grouped by the subsystem or pathway that their identifiers have in BiGG, VMH, KEGG or MetaCyc, so a group may be only a fragment of its pathway.

- 0.0320856 prot_M7WZ93 [cytoplasm] + ATP [cytoplasm] + H2O [cytoplasm] => ADP [cytoplasm] + H+ [extracellular] + phosphate [cytoplasm]. ATPase, cytosolic (EC 3.6.1.5, 3.6.3.6), encoded by RHTO_00390. Included by getModelFromHomology
- 0.0135784 prot_M7XKW6 + 2 ATP + bicarbonate + H2O + L-glutamine => 2 ADP + carbamoyl phosphate + 2 H+ + L-glutamate + phosphate in the cytoplasm. carbamoyl-phosphate synthase (glutamine-hydrolysing) (EC 2.1.3.2, 6.3.5.5), encoded by RHTO_04703. Included by getModelFromHomology
- 0.0135784 prot_M7XKW6 + carbamoyl phosphate + L-aspartate => H+ + N-carbamoyl-L-aspartate + phosphate in the cytoplasm. aspartate carbamoyltransferase (EC 2.1.3.2, 6.3.5.5), encoded by RHTO_04703. Included by getModelFromHomology
- 4.98701 prot_M7X2F3 + H+ + N-carbamoyl-L-aspartate => (S)-dihydroorotate + H2O in the cytoplasm. dihydroorotase (reversible) (EC 3.5.2.3), encoded by RHTO_04690. Included by getModelFromHomology
- 6.61378 prot_M7X2F3 + (S)-dihydroorotate + H2O => H+ + N-carbamoyl-L-aspartate in the cytoplasm. dihydroorotase (EC 3.5.2.3), encoded by RHTO_04690. Included by getModelFromHomology
- 0.228766 prot_M7WN54 + (S)-dihydroorotate + fumarate => orotate + succinate in the cytoplasm. dihydoorotic acid dehydrogenase (EC 1.3.98.1), encoded by RHTO_05197. Identified from homology to Yarrowia lipolytica
- 0.626132 prot_M7WQ31 + orotate + PRPP => diphosphate + orotidine 5'-(dihydrogen phosphate) in the cytoplasm. orotate phosphoribosyltransferase (reversible) (EC 2.4.2.10), encoded by RHTO_03695. Included by getModelFromHomology
- 5.20171 prot_M7WQ31 + diphosphate + orotidine 5'-(dihydrogen phosphate) => orotate + PRPP in the cytoplasm. orotate phosphoribosyltransferase (EC 2.4.2.10), encoded by RHTO_03695. Included by getModelFromHomology
- 1.13821 prot_M7XQ37 + PRPP + uracil => diphosphate + UMP in the cytoplasm. uracil phosphoribosyltransferase (EC 2.4.2.9), encoded by RHTO_01067. Included by getModelFromHomology
- 0.0324514 prot_M7WUF2 + ATP + UMP => ADP + UDP in the cytoplasm. UMP kinase (EC 2.7.4.14), encoded by RHTO_06216. Included by getModelFromHomology
- 2.1697 prot_M7XQ37 + H+ + UDP + UMP => uridine + UTP in the cytoplasm. UTP:uridine 5'-phosphotransferase (reversible) (EC 2.7.1.48), encoded by RHTO_01067. Included by getModelFromHomology
- 5.26658 prot_M7WTA9 + ATP + uridine => ADP + H+ + UMP in the cytoplasm. uridine kinase (ATP:uridine) (EC 2.7.1.48), encoded by RHTO_01996. Included by getModelFromHomology
- 5.26658 prot_M7WTA9 + H+ + UDP + UMP => uridine + UTP in the cytoplasm. UTP:uridine 5'-phosphotransferase (reversible) (EC 2.7.1.48), encoded by RHTO_01996. Included by getModelFromHomology
- 5.26658 prot_M7WTA9 + GTP + uridine => GDP + H+ + UMP in the cytoplasm. uridine kinase (GTP:uridine) (EC 2.7.1.48), encoded by RHTO_01996. Included by getModelFromHomology
- 2.1697 prot_M7XQ37 + H+ + IDP + UMP => ITP + uridine in the cytoplasm. ITP:uridine 5'-phosphotransferase (reversible) (EC 2.7.1.48), encoded by RHTO_01067. Included by getModelFromHomology
- 0.262048 prot_M7WZ93 + H2O + ITP => H+ + IDP + phosphate in the cytoplasm. nucleoside triphosphatase (EC 3.6.1.5), encoded by RHTO_00390. Included by getModelFromHomology
- 0.345352 prot_M7WZ93 + H2O + IDP => H+ + IMP + phosphate in the cytoplasm. nucleoside diphosphatase (EC 3.6.1.5), encoded by RHTO_00390. Included by getModelFromHomology
- 0.00219664 prot_M7XZ23 + ATP + IDP => ADP + ITP in the cytoplasm. nucleoside diphosphate kinase (EC 2.7.4.6), encoded by RHTO_03292. Included by getModelFromHomology
- 2.1697 prot_M7XQ37 + cytidine + ITP => CMP + H+ + IDP in the cytoplasm. ITP:cytidine 5'-phosphotransferase (EC 2.7.1.48), encoded by RHTO_01067. Included by getModelFromHomology
- 2.1697 prot_M7XQ37 + CMP + H+ + IDP => cytidine + ITP in the cytoplasm. ITP:cytidine 5'-phosphotransferase (reversible) (EC 2.7.1.48), encoded by RHTO_01067. Included by getModelFromHomology
- 5.26658 prot_M7WTA9 + cytidine + GTP => CMP + GDP + H+ in the cytoplasm. cytidine kinase (GTP) (EC 2.7.1.48), encoded by RHTO_01996. Included by getModelFromHomology
- 2.1697 prot_M7XQ37 + ATP + cytidine => ADP + CMP + H+ in the cytoplasm. ATP:cytidine 5'-phosphotransferase (EC 2.7.1.48), encoded by RHTO_01067. Included by getModelFromHomology
- 5.26658 prot_M7WTA9 + ATP + cytidine => ADP + CMP + H+ in the cytoplasm. ATP:cytidine 5'-phosphotransferase (EC 2.7.1.48), encoded by RHTO_01996. Included by getModelFromHomology
- 2.1697 prot_M7XQ37 + cytidine + UTP => CMP + H+ + UDP in the cytoplasm. UTP:cytidine 5'-phosphotransferase (EC 2.7.1.48), encoded by RHTO_01067. Included by getModelFromHomology
- 5.26658 prot_M7WTA9 + cytidine + UTP => CMP + H+ + UDP in the cytoplasm. UTP:cytidine 5'-phosphotransferase (EC 2.7.1.48), encoded by RHTO_01996. Included by getModelFromHomology
- 5.26658 prot_M7WTA9 + cytidine + ITP => CMP + H+ + IDP in the cytoplasm. ITP:cytidine 5'-phosphotransferase (EC 2.7.1.48), encoded by RHTO_01996. Included by getModelFromHomology
- 5.26658 prot_M7WTA9 + CMP + H+ + IDP => cytidine + ITP in the cytoplasm. ITP:cytidine 5'-phosphotransferase (reversible) (EC 2.7.1.48), encoded by RHTO_01996. Included by getModelFromHomology
- 2.1697 prot_M7XQ37 + cytidine + dATP => CMP + dADP + H+ in the cytoplasm. dATP:cytidine 5'-phosphotransferase (EC 2.7.1.48), encoded by RHTO_01067. Included by getModelFromHomology
- 0.00219664 prot_M7XZ23 + ATP + dADP => ADP + dATP in the cytoplasm. nucleoside diphosphate kinase (EC 2.7.4.6), encoded by RHTO_03292. Included by getModelFromHomology
- 5.26658 prot_M7WTA9 + cytidine + dATP => CMP + dADP + H+ in the cytoplasm. dATP:cytidine 5'-phosphotransferase (EC 2.7.1.48), encoded by RHTO_01996. Included by getModelFromHomology
- 2.1697 prot_M7XQ37 + CMP + dADP + H+ => cytidine + dATP in the cytoplasm. dATP:cytidine 5'-phosphotransferase (reversible) (EC 2.7.1.48), encoded by RHTO_01067. Included by getModelFromHomology
- 2.1697 prot_M7XQ37 + cytidine + dGTP => CMP + dGDP + H+ in the cytoplasm. dGTP:cytidine 5'-phosphotransferase (EC 2.7.1.48), encoded by RHTO_01067. Included by getModelFromHomology
- 0.00219664 prot_M7XZ23 + ATP + dGDP => ADP + dGTP in the cytoplasm. nucleoside diphosphate kinase (EC 2.7.4.6), encoded by RHTO_03292. Included by getModelFromHomology
- 2.1697 prot_M7XQ37 + dGTP + uridine => dGDP + H+ + UMP in the cytoplasm. dGTP:uridine 5'-phosphotransferase (EC 2.7.1.48), encoded by RHTO_01067. Included by getModelFromHomology
- 2.1697 prot_M7XQ37 + dGDP + H+ + UMP => dGTP + uridine in the cytoplasm. dGTP:uridine 5'-phosphotransferase (reversible) (EC 2.7.1.48), encoded by RHTO_01067. Included by getModelFromHomology
- 5.26658 prot_M7WTA9 + dGTP + uridine => dGDP + H+ + UMP in the cytoplasm. dGTP:uridine 5'-phosphotransferase (EC 2.7.1.48), encoded by RHTO_01996. Included by getModelFromHomology
- 5.26658 prot_M7WTA9 + dGDP + H+ + UMP => dGTP + uridine in the cytoplasm. dGTP:uridine 5'-phosphotransferase (reversible) (EC 2.7.1.48), encoded by RHTO_01996. Included by getModelFromHomology
- 5.26658 prot_M7WTA9 + cytidine + dGTP => CMP + dGDP + H+ in the cytoplasm. dGTP:cytidine 5'-phosphotransferase (EC 2.7.1.48), encoded by RHTO_01996. Included by getModelFromHomology
- 2.1697 prot_M7XQ37 + CMP + dGDP + H+ => cytidine + dGTP in the cytoplasm. dGTP:cytidine 5'-phosphotransferase (reversible) (EC 2.7.1.48), encoded by RHTO_01067. Included by getModelFromHomology
- 2.1697 prot_M7XQ37 + cytidine + dTTP => CMP + dTDP + H+ in the cytoplasm. dTTP:cytidine 5'-phosphotransferase (EC 2.7.1.48), encoded by RHTO_01067. Included by getModelFromHomology
- 0.00219664 prot_M7XZ23 + ATP + dTDP => ADP + dTTP in the cytoplasm. nucleoside diphosphate kinase (EC 2.7.4.6), encoded by RHTO_03292. Included by getModelFromHomology
- 5.26658 prot_M7WTA9 + cytidine + dTTP => CMP + dTDP + H+ in the cytoplasm. dTTP:cytidine 5'-phosphotransferase (EC 2.7.1.48), encoded by RHTO_01996. Included by getModelFromHomology
- 2.1697 prot_M7XQ37 + CMP + dTDP + H+ => cytidine + dTTP in the cytoplasm. dTTP:cytidine 5'-phosphotransferase (reversible) (EC 2.7.1.48), encoded by RHTO_01067. Included by getModelFromHomology
- 2.1697 prot_M7XQ37 + cytidine + dCTP => CMP + dCDP + H+ in the cytoplasm. dCTP:cytidine 5'-phosphotransferase (EC 2.7.1.48), encoded by RHTO_01067. Included by getModelFromHomology
- 0.00219664 prot_M7XZ23 + ATP + dCDP => ADP + dCTP in the cytoplasm. nucleoside diphosphate kinase (EC 2.7.4.6), encoded by RHTO_03292. Included by getModelFromHomology
- 2.29206 prot_M7X655 + dCTP + H+ + H2O => ammonium + dUTP in the cytoplasm. dCTP deaminase (EC 3.5.4.12), encoded by RHTO_00239. Included by getModelFromHomology
- 0.0958738 prot_M7WKC7 + dUTP + H2O => diphosphate + dUMP + H+ in the cytoplasm. dUTP diphosphatase (EC 3.6.1.23), encoded by RHTO_05908. Included by getModelFromHomology
- 0.00933194 prot_M7X655 + ammonium + dUMP => dCMP + H+ + H2O in the cytoplasm. dCMP deaminase (reversible) (EC 3.5.4.12), encoded by RHTO_00239. Included by getModelFromHomology
- 0.00933194 prot_M7X655 + dCMP + H+ + H2O => ammonium + dUMP in the cytoplasm. dCMP deaminase (EC 3.5.4.12), encoded by RHTO_00239. Included by getModelFromHomology
- 0.262882 prot_M7WZ79 + 5,10-methylenetetrahydrofolate + dUMP => dihydrofolic acid + dTMP in the cytoplasm. thymidylate synthase (EC 2.1.1.45), encoded by RHTO_07482. Included by getModelFromHomology
- 0.184237 prot_M7WX00 + ATP + dTMP => ADP + dTDP in the cytoplasm. dTMP kinase (EC 2.7.4.9), encoded by RHTO_02875. Included by getModelFromHomology
- 5.26658 prot_M7WTA9 + CMP + dTDP + H+ => cytidine + dTTP in the cytoplasm. dTTP:cytidine 5'-phosphotransferase (reversible) (EC 2.7.1.48), encoded by RHTO_01996. Included by getModelFromHomology
- 5.26658 prot_M7WTA9 + cytidine + dCTP => CMP + dCDP + H+ in the cytoplasm. dCTP:cytidine 5'-phosphotransferase (EC 2.7.1.48), encoded by RHTO_01996. Included by getModelFromHomology
- 0.0171755 prot_M7WUF2 + ADP + dCDP => ATP + dCMP in the cytoplasm. cytidylate kinase (dCMP) (reversible), encoded by RHTO_06216. Identified from homology to Yarrowia lipolytica
- 0.096465 prot_M7WUF2 + ATP + dCMP => ADP + dCDP in the cytoplasm. cytidylate kinase (dCMP), encoded by RHTO_06216. Identified from homology to Yarrowia lipolytica
- 2.1697 prot_M7XQ37 + dCDP + H+ + UMP => dCTP + uridine in the cytoplasm. dCTP:uridine 5'-phosphotransferase (reversible) (EC 2.7.1.48), encoded by RHTO_01067. Included by getModelFromHomology
- 2.1697 prot_M7XQ37 + dCTP + uridine => dCDP + H+ + UMP in the cytoplasm. dCTP:uridine 5'-phosphotransferase (EC 2.7.1.48), encoded by RHTO_01067. Included by getModelFromHomology
- 5.26658 prot_M7WTA9 + dCDP + H+ + UMP => dCTP + uridine in the cytoplasm. dCTP:uridine 5'-phosphotransferase (reversible) (EC 2.7.1.48), encoded by RHTO_01996. Included by getModelFromHomology
- 5.26658 prot_M7WTA9 + dCTP + uridine => dCDP + H+ + UMP in the cytoplasm. dCTP:uridine 5'-phosphotransferase (EC 2.7.1.48), encoded by RHTO_01996. Included by getModelFromHomology
- 2.1697 prot_M7XQ37 + CMP + dCDP + H+ => cytidine + dCTP in the cytoplasm. dCTP:cytidine 5'-phosphotransferase (reversible) (EC 2.7.1.48), encoded by RHTO_01067. Included by getModelFromHomology
- 2.1697 prot_M7XQ37 + cytidine + dUTP => CMP + dUDP + H+ in the cytoplasm. dUTP:cytidine 5'-phosphotransferase (EC 2.7.1.48), encoded by RHTO_01067. Included by getModelFromHomology
- 0.00219664 prot_M7XZ23 + ATP + dUDP => ADP + dUTP in the cytoplasm. nucleoside diphosphate kinase (EC 2.7.4.6), encoded by RHTO_03292. Included by getModelFromHomology
- 6.33652e-06 prot_M7XTB2 + dUTP + H2O => diphosphate + dUMP + H+ in the cytoplasm. dUTP diphosphatase (EC 3.6.1.23), encoded by RHTO_07202. Included by getModelFromHomology
- 0.211742 prot_M7WYH9 + 5,10-methylenetetrahydrofolate + dUMP => dihydrofolic acid + dTMP in the cytoplasm. thymidylate synthase (EC 2.1.1.45), encoded by RHTO_07483. Included by getModelFromHomology
- 1.21413 prot_M7WUF2 + ATP + dUMP => ADP + dUDP in the cytoplasm. uridylate kinase (dUMP) (EC 2.7.4.14), encoded by RHTO_06216. Included by getModelFromHomology
- 2.1697 prot_M7XQ37 + dUDP + H+ + UMP => dUTP + uridine in the cytoplasm. dUTP:uridine 5'-phosphotransferase (reversible) (EC 2.7.1.48), encoded by RHTO_01067. Included by getModelFromHomology
- 0.00219664 prot_M7XZ23 + ADP + dUTP => ATP + dUDP in the cytoplasm. nucleoside diphosphate kinase (reversible) (EC 2.7.4.6), encoded by RHTO_03292. Included by getModelFromHomology
- 5.26658 prot_M7WTA9 + dUDP + H+ + UMP => dUTP + uridine in the cytoplasm. dUTP:uridine 5'-phosphotransferase (reversible) (EC 2.7.1.48), encoded by RHTO_01996. Included by getModelFromHomology
- 2.1697 prot_M7XQ37 + dUTP + uridine => dUDP + H+ + UMP in the cytoplasm. dUTP:uridine 5'-phosphotransferase (EC 2.7.1.48), encoded by RHTO_01067. Included by getModelFromHomology
- 2.1697 prot_M7XQ37 + CMP + dUDP + H+ => cytidine + dUTP in the cytoplasm. dUTP:cytidine 5'-phosphotransferase (reversible) (EC 2.7.1.48), encoded by RHTO_01067. Included by getModelFromHomology
- 5.26658 prot_M7WTA9 + cytidine + dUTP => CMP + dUDP + H+ in the cytoplasm. dUTP:cytidine 5'-phosphotransferase (EC 2.7.1.48), encoded by RHTO_01996. Included by getModelFromHomology
- 5.26658 prot_M7WTA9 + CMP + dUDP + H+ => cytidine + dUTP in the cytoplasm. dUTP:cytidine 5'-phosphotransferase (reversible) (EC 2.7.1.48), encoded by RHTO_01996. Included by getModelFromHomology
- 5.26658 prot_M7WTA9 + dUTP + uridine => dUDP + H+ + UMP in the cytoplasm. dUTP:uridine 5'-phosphotransferase (EC 2.7.1.48), encoded by RHTO_01996. Included by getModelFromHomology
- 5.26658 prot_M7WTA9 + H+ + IDP + UMP => ITP + uridine in the cytoplasm. ITP:uridine 5'-phosphotransferase (reversible) (EC 2.7.1.48), encoded by RHTO_01996. Included by getModelFromHomology
- 2.1697 prot_M7XQ37 + ITP + uridine => H+ + IDP + UMP in the cytoplasm. ITP:uridine 5'-phosphotransferase (EC 2.7.1.48), encoded by RHTO_01067. Included by getModelFromHomology
- 2.1697 prot_M7XQ37 + dADP + H+ + UMP => dATP + uridine in the cytoplasm. dATP:uridine 5'-phosphotransferase (reversible) (EC 2.7.1.48), encoded by RHTO_01067. Included by getModelFromHomology
- 2.1697 prot_M7XQ37 + dATP + uridine => dADP + H+ + UMP in the cytoplasm. dATP:uridine 5'-phosphotransferase (EC 2.7.1.48), encoded by RHTO_01067. Included by getModelFromHomology
- 5.26658 prot_M7WTA9 + CMP + dADP + H+ => cytidine + dATP in the cytoplasm. dATP:cytidine 5'-phosphotransferase (reversible) (EC 2.7.1.48), encoded by RHTO_01996. Included by getModelFromHomology
- 5.26658 prot_M7WTA9 + dATP + uridine => dADP + H+ + UMP in the cytoplasm. dATP:uridine 5'-phosphotransferase (EC 2.7.1.48), encoded by RHTO_01996. Included by getModelFromHomology
- 5.26658 prot_M7WTA9 + dADP + H+ + UMP => dATP + uridine in the cytoplasm. dATP:uridine 5'-phosphotransferase (reversible) (EC 2.7.1.48), encoded by RHTO_01996. Included by getModelFromHomology
- 0.577591 prot_M7X3C1 + H2O + uridine => D-ribose + uracil in the cytoplasm. uridine hydrolase (EC 3.2.2.3), encoded by RHTO_04784. Identified from homology to Yarrowia lipolytica
- 1.48723 prot_M7XPJ7 + ribose-5-phosphate + uracil => H2O + pseudouridine 5'-phosphate in the cytoplasm. yUMP synthetase (EC 5.4.99.-, 5.4.99.25, 5.4.99.44, 5.4.99.45), encoded by RHTO_00892. Included by getModelFromHomology
- 2.98574 prot_M7XPJ7 + H2O + pseudouridine 5'-phosphate => ribose-5-phosphate + uracil in the cytoplasm. yUMP synthetase (reversible) (EC 5.4.99.-, 5.4.99.25, 5.4.99.44, 5.4.99.45), encoded by RHTO_00892. Included by getModelFromHomology
- 0.199802 prot_M7XP29 + ribose-5-phosphate + uracil => H2O + pseudouridine 5'-phosphate in the cytoplasm. yUMP synthetase (EC 5.4.99.-, 5.4.99.25, 5.4.99.44, 5.4.99.45), encoded by RHTO_01163. Included by getModelFromHomology
- 0.442878 prot_M7XP29 + H2O + pseudouridine 5'-phosphate => ribose-5-phosphate + uracil in the cytoplasm. yUMP synthetase (reversible) (EC 5.4.99.-, 5.4.99.25, 5.4.99.44, 5.4.99.45), encoded by RHTO_01163. Included by getModelFromHomology
- 0.262861 prot_M7WS58 + ribose-5-phosphate + uracil => H2O + pseudouridine 5'-phosphate in the cytoplasm. yUMP synthetase (EC 5.4.99.-, 5.4.99.25, 5.4.99.44, 5.4.99.45), encoded by RHTO_02180. Included by getModelFromHomology
- 0.580961 prot_M7WS58 + H2O + pseudouridine 5'-phosphate => ribose-5-phosphate + uracil in the cytoplasm. yUMP synthetase (reversible) (EC 5.4.99.-, 5.4.99.25, 5.4.99.44, 5.4.99.45), encoded by RHTO_02180. Included by getModelFromHomology
- 2.1697 prot_M7XQ37 + uridine + UTP => H+ + UDP + UMP in the cytoplasm. UTP:uridine 5'-phosphotransferase (EC 2.7.1.48), encoded by RHTO_01067. Included by getModelFromHomology
- 2.1697 prot_M7XQ37 + dTDP + H+ + UMP => dTTP + uridine in the cytoplasm. dTTP:uridine 5'-phosphotransferase (reversible) (EC 2.7.1.48), encoded by RHTO_01067. Included by getModelFromHomology
- 2.1697 prot_M7XQ37 + dTTP + uridine => dTDP + H+ + UMP in the cytoplasm. dTTP:uridine 5'-phosphotransferase (EC 2.7.1.48), encoded by RHTO_01067. Included by getModelFromHomology
- 5.26658 prot_M7WTA9 + dTDP + H+ + UMP => dTTP + uridine in the cytoplasm. dTTP:uridine 5'-phosphotransferase (reversible) (EC 2.7.1.48), encoded by RHTO_01996. Included by getModelFromHomology
- 5.26658 prot_M7WTA9 + dTTP + uridine => dTDP + H+ + UMP in the cytoplasm. dTTP:uridine 5'-phosphotransferase (EC 2.7.1.48), encoded by RHTO_01996. Included by getModelFromHomology
- 0.00913998 prot_M7WZ93 + dTDP + H2O => dTMP + H+ + phosphate in the cytoplasm. dTDP phosphohydrolase (EC 3.6.1.5), encoded by RHTO_00390. Included by getModelFromHomology
- 0.00971264 prot_M7WZ93 + dTTP + H2O => dTDP + H+ + phosphate in the cytoplasm. dTTP nucleotidohydrolase (EC 3.6.1.5), encoded by RHTO_00390. Included by getModelFromHomology
- 5.26658 prot_M7WTA9 + uridine + UTP => H+ + UDP + UMP in the cytoplasm. UTP:uridine 5'-phosphotransferase (EC 2.7.1.48), encoded by RHTO_01996. Included by getModelFromHomology
- 5.26658 prot_M7WTA9 + ITP + uridine => H+ + IDP + UMP in the cytoplasm. ITP:uridine 5'-phosphotransferase (EC 2.7.1.48), encoded by RHTO_01996. Included by getModelFromHomology
- 5.26658 prot_M7WTA9 + CMP + dCDP + H+ => cytidine + dCTP in the cytoplasm. dCTP:cytidine 5'-phosphotransferase (reversible) (EC 2.7.1.48), encoded by RHTO_01996. Included by getModelFromHomology
- 5.26658 prot_M7WTA9 + CMP + dGDP + H+ => cytidine + dGTP in the cytoplasm. dGTP:cytidine 5'-phosphotransferase (reversible) (EC 2.7.1.48), encoded by RHTO_01996. Included by getModelFromHomology
- 1.31998 prot_M7WKR4 + ATP + H2O + L-glutamine + UTP => ADP + CTP + 2 H+ + L-glutamate + phosphate in the cytoplasm. CTP synthase (glutamine) (EC 6.3.4.2), encoded by RHTO_01947. Included by getModelFromHomology
- 0.00913998 prot_M7WZ93 + CTP + H2O => CDP + H+ + phosphate in the cytoplasm. nucleoside triphosphatase (EC 3.6.1.5), encoded by RHTO_00390. Included by getModelFromHomology
- 0.00913998 prot_M7WZ93 + CDP + H2O => CMP + H+ + phosphate in the cytoplasm. nucleoside diphosphatase (EC 3.6.1.5), encoded by RHTO_00390. Included by getModelFromHomology
- 0.00219664 prot_M7XZ23 + ATP + CDP => ADP + CTP in the cytoplasm. nucleoside diphosphate kinase (EC 2.7.4.6), encoded by RHTO_03292. Included by getModelFromHomology
- 0.99761 prot_M7WW56 + CDP + TRX1 => dCDP + H2O + TRX1 disulphide in the cytoplasm. ribonucleotide reductase (EC 1.17.4.1), encoded by RHTO_01070. Included by getModelFromHomology
- 1.19731 prot_M7WNE2 + CDP + TRX1 => dCDP + H2O + TRX1 disulphide in the cytoplasm. ribonucleotide reductase (EC 1.17.4.1), encoded by RHTO_04356. Included by getModelFromHomology
- 2.12313 prot_M7WDC1 + CDP + TRX1 => dCDP + H2O + TRX1 disulphide in the cytoplasm. ribonucleotide reductase (EC 1.17.4.1), encoded by RHTO_06445. Included by getModelFromHomology
- 1.31998 prot_M7WKR4 + ammonium + ATP + UTP => ADP + CTP + 2 H+ + phosphate in the cytoplasm. CTP synthase (NH3) (EC 6.3.4.2), encoded by RHTO_01947. Included by getModelFromHomology
- 0.266863 prot_M7WZ93 + H2O + UTP => H+ + phosphate + UDP in the cytoplasm. nucleoside triphosphatase (EC 3.6.1.5), encoded by RHTO_00390. Included by getModelFromHomology
- 0.0640322 prot_M7XTB2 + H2O + UTP => diphosphate + H+ + UMP in the cytoplasm. Uridine triphosphate pyrophosphohydrolase (EC 3.6.1.19), encoded by RHTO_07202. Included by getModelFromHomology
- 0.0148538 prot_M7XB86 + H+ + orotidine 5'-(dihydrogen phosphate) => CO2 + UMP in the cytoplasm. orotidine-5'-phosphate decarboxylase (EC 4.1.1.23), encoded by RHTO_02309. Included by getModelFromHomology
- 0.166878 prot_M7WEG7 + carbamoyl phosphate + L-aspartate => H+ + N-carbamoyl-L-aspartate + phosphate in the cytoplasm. aspartate carbamoyltransferase (EC 2.1.3.2, 6.3.5.5), encoded by RHTO_05549. Included by getModelFromHomology
- 0.0261609 prot_M7WEG7 + 2 ATP + bicarbonate + H2O + L-glutamine => 2 ADP + carbamoyl phosphate + 2 H+ + L-glutamate + phosphate in the cytoplasm. carbamoyl-phosphate synthase (glutamine-hydrolysing) (EC 2.1.3.2, 6.3.5.5), encoded by RHTO_05549. Included by getModelFromHomology
- 0.00499749 prot_M7WUQ8 + 2 ATP + bicarbonate + H2O + L-glutamine => 2 ADP + carbamoyl phosphate + 2 H+ + L-glutamate + phosphate in the cytoplasm. carbamoyl-phosphate synthase (glutamine-hydrolysing) (EC 2.1.3.2, 6.3.5.5), encoded by RHTO_06321. Included by getModelFromHomology
- 0.0275631 prot_M7WXR0 + cytosine + H+ + H2O => ammonium + uracil in the cytoplasm. cytosine deaminase (EC 3.5.4.1), encoded by RHTO_07998. Included by getModelFromHomology
- 0.356968 prot_M7WZ93 + ADP + H2O => AMP + H+ + phosphate in the cytoplasm. nucleoside diphosphatase (EC 3.6.1.5), encoded by RHTO_00390. Included by getModelFromHomology
- 0.266091 prot_M7WZ93 + GDP + H2O => GMP + H+ + phosphate in the cytoplasm. nucleoside diphosphatase (EC 3.6.1.5), encoded by RHTO_00390. Included by getModelFromHomology
- 0.341083 prot_M7WZ93 + H2O + UDP => H+ + phosphate + UMP in the cytoplasm. nucleoside diphosphatase (EC 3.6.1.5), encoded by RHTO_00390. Included by getModelFromHomology
- 0.00444582 prot_M7WQ02 [cytoplasm] + H2O [Golgi] + UDP [Golgi] => H+ [Golgi] + phosphate [Golgi] + UMP [Golgi]. nucleoside diphosphatase (EC 3.6.1.42), encoded by RHTO_03994. Included by getModelFromHomology
- 0.00219664 prot_M7XZ23 + ATP + GDP => ADP + GTP in the cytoplasm. nucleoside diphosphate kinase (EC 2.7.4.6), encoded by RHTO_03292. Included by getModelFromHomology
- 0.341083 prot_M7WZ93 + GTP + H2O => GDP + H+ + phosphate in the cytoplasm. nucleoside triphosphatase (EC 3.6.1.5), encoded by RHTO_00390. Included by getModelFromHomology
- 0.459466 prot_M7WVW4 + GTP + H2O => GDP + H+ + phosphate in the cytoplasm. nucleoside triphosphatase (EC 3.6.1.5), encoded by RHTO_00975. Included by getModelFromHomology
- 0.359398 prot_M7XCL8 + GTP + H2O => GDP + H+ + phosphate in the cytoplasm. nucleoside triphosphatase (EC 3.6.1.5), encoded by RHTO_01584. Included by getModelFromHomology
- 0.265496 prot_M7WX06 + GTP + H2O => GDP + H+ + phosphate in the cytoplasm. nucleoside triphosphatase (EC 3.6.1.5), encoded by RHTO_02880. Included by getModelFromHomology
- 0.320248 prot_M7WLR9 + GTP + H2O => GDP + H+ + phosphate in the cytoplasm. nucleoside triphosphatase (EC 3.6.1.5), encoded by RHTO_05705. Included by getModelFromHomology
- 0.00219664 prot_M7XZ23 + ATP + UDP => ADP + UTP in the cytoplasm. nucleoside-diphosphate kinase (ATP:UDP) (EC 2.7.4.6), encoded by RHTO_03292. Included by getModelFromHomology
- 0.0949873 prot_M7WDP6 + 0.0993031 prot_M7WK86 + 0.121009 prot_M7X3C1 + nicotinamide ribose + phosphate => alpha-D-ribose 1-phosphate(2-) + H+ + nicotinamide in the cytoplasm. purine-nucleoside phosphorylase (EC 2.4.2.1, 2.4.2.28, 3.2.2.3), encoded by RHTO_04784 and RHTO_05934 and RHTO_05997. Identified from homology to Yarrowia lipolytica
- 0.0713977 prot_M7WK86 + alpha-D-ribose 1-phosphate(2-) + guanine => guanosine + phosphate in the cytoplasm. guanosine phosphorylase (reversible) (EC 2.4.2.1), encoded by RHTO_05997. Included by getModelFromHomology
- 0.0128777 prot_M7WK86 + guanosine + phosphate => alpha-D-ribose 1-phosphate(2-) + guanine in the cytoplasm. guanosine phosphorylase (EC 2.4.2.1), encoded by RHTO_05997. Included by getModelFromHomology
- 0.0888255 prot_M7WK86 + alpha-D-ribose 1-phosphate(2-) + hypoxanthine => inosine + phosphate in the cytoplasm. inosine phosphorylase (reversible) (EC 2.4.2.1), encoded by RHTO_05997. Included by getModelFromHomology
- 0.000402887 prot_M7WK86 + inosine + phosphate => alpha-D-ribose 1-phosphate(2-) + hypoxanthine in the cytoplasm. inosine phosphorylase (EC 2.4.2.1), encoded by RHTO_05997. Included by getModelFromHomology
- 0.99761 prot_M7WW56 + ADP + TRX1 => dADP + H2O + TRX1 disulphide in the cytoplasm. ribonucleotide reductase (EC 1.17.4.1), encoded by RHTO_01070. Included by getModelFromHomology
- 1.19731 prot_M7WNE2 + ADP + TRX1 => dADP + H2O + TRX1 disulphide in the cytoplasm. ribonucleotide reductase (EC 1.17.4.1), encoded by RHTO_04356. Included by getModelFromHomology
- 2.12313 prot_M7WDC1 + ADP + TRX1 => dADP + H2O + TRX1 disulphide in the cytoplasm. ribonucleotide reductase (EC 1.17.4.1), encoded by RHTO_06445. Included by getModelFromHomology
- 0.99761 prot_M7WW56 [cytoplasm] + ADP [nucleus] + TRX1 [nucleus] => dADP [nucleus] + H2O [nucleus] + TRX1 disulphide [nucleus]. ribonucleotide reductase (EC 1.17.4.1), encoded by RHTO_01070. Included by getModelFromHomology
- 1.19731 prot_M7WNE2 [cytoplasm] + ADP [nucleus] + TRX1 [nucleus] => dADP [nucleus] + H2O [nucleus] + TRX1 disulphide [nucleus]. ribonucleotide reductase (EC 1.17.4.1), encoded by RHTO_04356. Included by getModelFromHomology
- 2.12313 prot_M7WDC1 [cytoplasm] + ADP [nucleus] + TRX1 [nucleus] => dADP [nucleus] + H2O [nucleus] + TRX1 disulphide [nucleus]. ribonucleotide reductase (EC 1.17.4.1), encoded by RHTO_06445. Included by getModelFromHomology
- 0.99761 prot_M7WW56 [cytoplasm] + CDP [nucleus] + TRX1 [nucleus] => dCDP [nucleus] + H2O [nucleus] + TRX1 disulphide [nucleus]. ribonucleotide reductase (EC 1.17.4.1), encoded by RHTO_01070. Included by getModelFromHomology
- 1.19731 prot_M7WNE2 [cytoplasm] + CDP [nucleus] + TRX1 [nucleus] => dCDP [nucleus] + H2O [nucleus] + TRX1 disulphide [nucleus]. ribonucleotide reductase (EC 1.17.4.1), encoded by RHTO_04356. Included by getModelFromHomology
- 2.12313 prot_M7WDC1 [cytoplasm] + CDP [nucleus] + TRX1 [nucleus] => dCDP [nucleus] + H2O [nucleus] + TRX1 disulphide [nucleus]. ribonucleotide reductase (EC 1.17.4.1), encoded by RHTO_06445. Included by getModelFromHomology
- 0.99761 prot_M7WW56 + GDP + TRX1 => dGDP + H2O + TRX1 disulphide in the cytoplasm. ribonucleotide reductase (EC 1.17.4.1), encoded by RHTO_01070. Included by getModelFromHomology
- 1.19731 prot_M7WNE2 + GDP + TRX1 => dGDP + H2O + TRX1 disulphide in the cytoplasm. ribonucleotide reductase (EC 1.17.4.1), encoded by RHTO_04356. Included by getModelFromHomology
- 2.12313 prot_M7WDC1 + GDP + TRX1 => dGDP + H2O + TRX1 disulphide in the cytoplasm. ribonucleotide reductase (EC 1.17.4.1), encoded by RHTO_06445. Included by getModelFromHomology
- 0.99761 prot_M7WW56 [cytoplasm] + GDP [nucleus] + TRX1 [nucleus] => dGDP [nucleus] + H2O [nucleus] + TRX1 disulphide [nucleus]. ribonucleotide reductase (EC 1.17.4.1), encoded by RHTO_01070. Included by getModelFromHomology
- 1.19731 prot_M7WNE2 [cytoplasm] + GDP [nucleus] + TRX1 [nucleus] => dGDP [nucleus] + H2O [nucleus] + TRX1 disulphide [nucleus]. ribonucleotide reductase (EC 1.17.4.1), encoded by RHTO_04356. Included by getModelFromHomology
- 2.12313 prot_M7WDC1 [cytoplasm] + GDP [nucleus] + TRX1 [nucleus] => dGDP [nucleus] + H2O [nucleus] + TRX1 disulphide [nucleus]. ribonucleotide reductase (EC 1.17.4.1), encoded by RHTO_06445. Included by getModelFromHomology
- 0.0324514 prot_M7WUF2 [cytoplasm] + ATP [nucleus] + UMP [nucleus] => ADP [nucleus] + UDP [nucleus]. UMP kinase (EC 2.7.4.14), encoded by RHTO_06216. Included by getModelFromHomology
- 1.21413 prot_M7WUF2 [cytoplasm] + ATP [nucleus] + dUMP [nucleus] => ADP [nucleus] + dUDP [nucleus]. uridylate kinase (dUMP) (EC 2.7.4.14), encoded by RHTO_06216. Included by getModelFromHomology
- 0.0171755 prot_M7WUF2 + ATP + CMP => ADP + CDP in the cytoplasm. cytidylate kinase (CMP), encoded by RHTO_06216. Identified from homology to Yarrowia lipolytica
- 2.12313 prot_M7WDC1 + UDP + TRX1 => TRX1-disulphide + dUDP + H2O in the cytoplasm. ribonucleotide reductase (EC 1.17.4.1), encoded by RHTO_06445. Included by getModelFromHomology
- 2.12313 prot_M7WDC1 [cytoplasm] + UDP [nucleus] + TRX1 [nucleus] => TRX1-disulphide [nucleus] + dUDP [nucleus] + H2O [cytoplasm]. ribonucleotide reductase (EC 1.17.4.1), encoded by RHTO_06445. Included by getModelFromHomology
- 2.1697 prot_M7XQ37 + ADP + CMP + H+ => ATP + cytidine in the cytoplasm. ATP:cytidine 5'-phosphotransferase (reversible) (EC 2.7.1.48), encoded by RHTO_01067. Included by getModelFromHomology
- 5.26658 prot_M7WTA9 + ADP + CMP + H+ => ATP + cytidine in the cytoplasm. ATP:cytidine 5'-phosphotransferase (reversible) (EC 2.7.1.48), encoded by RHTO_01996. Included by getModelFromHomology
- 2.1697 prot_M7XQ37 + CMP + H+ + UDP => cytidine + UTP in the cytoplasm. UTP:cytidine 5'-phosphotransferase (reversible) (EC 2.7.1.48), encoded by RHTO_01067. Included by getModelFromHomology
- 5.26658 prot_M7WTA9 + CMP + H+ + UDP => cytidine + UTP in the cytoplasm. UTP:cytidine 5'-phosphotransferase (reversible) (EC 2.7.1.48), encoded by RHTO_01996. Included by getModelFromHomology
- 0.154598 prot_M7X192 + L-allothreonine + NADP(+) => H+ + L-2-amino-3-oxobutanoate + NADPH in the cytoplasm. L-allo-threonine dehydrogenase (EC 1.1.1.381), encoded by RHTO_06919. Included by getModelFromHomology
- 0.154598 prot_M7X192 + H+ + L-2-amino-3-oxobutanoate + NADPH => L-allothreonine + NADP(+) in the cytoplasm. L-allo-threonine dehydrogenase (reversible) (EC 1.1.1.381), encoded by RHTO_06919. Included by getModelFromHomology
- 0.742071 prot_M7X192 + L-serine + NADP(+) => H+ + L-alpha-formylglycine + NADPH in the cytoplasm. L-serine dehydrogenase (EC 1.1.1.381), encoded by RHTO_06919. Included by getModelFromHomology
- 0.00219664 prot_M7XZ23 + ATP + dIDP => ADP + dITP in the cytoplasm. nucleoside diphosphate kinase (EC 2.7.4.6), encoded by RHTO_03292. Included by getModelFromHomology
- 0.00219664 prot_M7XZ23 + ADP + dITP => ATP + dIDP in the cytoplasm. nucleoside diphosphate kinase (reversible) (EC 2.7.4.6), encoded by RHTO_03292. Included by getModelFromHomology
- 0.0128777 prot_M7WK86 [cytoplasm] + guanosine [mitochondrion] + phosphate [mitochondrion] => alpha-D-ribose 1-phosphate(2-) [mitochondrion] + guanine [mitochondrion]. guanosine phosphorylase (EC 2.4.2.1), encoded by RHTO_05997. Included by getModelFromHomology
- 0.0713977 prot_M7WK86 [cytoplasm] + alpha-D-ribose 1-phosphate(2-) [mitochondrion] + guanine [mitochondrion] => guanosine [mitochondrion] + phosphate [mitochondrion]. guanosine phosphorylase (reversible) (EC 2.4.2.1), encoded by RHTO_05997. Included by getModelFromHomology

Genes: RHTO_04703, RHTO_05549, RHTO_00390, RHTO_06321, RHTO_01947, RHTO_01996, RHTO_07998, RHTO_00239, RHTO_04690, RHTO_02875, RHTO_05908, RHTO_07202, RHTO_05197, RHTO_06919, RHTO_03994, RHTO_03292, RHTO_00975, RHTO_01584, RHTO_02880, RHTO_05705, RHTO_03695, RHTO_02309, RHTO_04784, RHTO_05934, RHTO_05997, RHTO_01070, RHTO_04356, RHTO_06445, RHTO_07482, RHTO_07483, RHTO_06216, RHTO_01067, RHTO_00892, RHTO_01163, RHTO_02180